SRR9205804.asm1 (Gibbons-Lab/2021_microbiome_course_data): Polyprenyl Metabolism
Organism: an organism or community that the file does not name
8 reactions and 4 genes.
The model file names no subsystems; reactions are grouped by the subsystem or pathway that their identifiers have in BiGG, VMH, KEGG or MetaCyc, so a group may be only a fragment of its pathway.

1. HMEDS
   2-C-methyl-D-erythritol 2,4-cyclodiphosphate + 2 Reduced ferredoxin -> 2 Oxidized ferredoxin + H2O + Hmbpp c  (cytosol)
   Genes: k141_38_126

2. HMEDR
   2 H+ + Hmbpp c + Nicotinamide adenine dinucleotide - reduced -> H2O + Isopentenyl diphosphate + Nicotinamide adenine dinucleotide  (cytosol)
   Genes: k141_38_42

3. DCPDPS
   Farnesyl diphosphate + 7 Isopentenyl diphosphate -> (E,E,E,E,E,E,E,Z,Z) Decaprenyl diphosphate + 7 Diphosphate  (cytosol)

4. UDPDPS2
   (E,E,E,E,E,E,E,Z,Z) Decaprenyl diphosphate + Isopentenyl diphosphate + H+ -> Diphosphate + Undecaprenyl diphosphate  (cytosol)
   Genes: k141_80_16

5. Decaprenyl synthase (DPPS), EC 2.5.1.91
   Farnesyl diphosphate + 7 Isopentenyl diphosphate -> All trans Decaprenyl diphosphate + 7 Diphosphate  (cytosol)
   Genes: k141_44_118 or k141_80_16

6. Undecaprenyl-diphosphate synthase (UDPDPS)
   All trans Decaprenyl diphosphate + Isopentenyl diphosphate + H+ -> Diphosphate + Undecaprenyl diphosphate  (cytosol)
   Genes: k141_80_16

7. IPDPUDCT
   Geranylgeranyl diphosphate + 7 Isopentenyl diphosphate + H+ -> 7 Diphosphate + Undecaprenyl diphosphate  (cytosol)
   Genes: k141_80_16

8. 2C-methyl-D-erythritol 2,4 cyclodiphosphate dehydratase (MECDPDH)
   2-C-methyl-D-erythritol 2,4-cyclodiphosphate + H+ -> 1-hydroxy-2-methyl-2-(E)-butenyl 4-diphosphate + H2O  (cytosol)
   Genes: k141_38_126

Genes: k141_44_118, k141_80_16, k141_38_42, k141_38_126